Model Exported from COBRA Toolbox (computer-aided-biotech/iMN22HE): Exchange and demand reactions
Organism: an organism or community that the file does not name
32 reactions.

Boundary reactions, extracellular or extracellular , leaves the system: 2-Inosose; (S)-2-Acetolactate; S-Adenosyl-4-methylthio-2-oxobutanoate; Biotinyl-5'-AMP; Cobinamide; Deoxyadenosine; 5'-Deoxyadenosine; dehydroalanine; dIDP; dTDP-L-rhamnose; Flavin cytosine dinucleotide oxidized; Flavin guanosine dinucleotide oxidized; GDP-L-fucose; Bicarbonate; N-epsilon-acetyl-beta-lysine; L-Proline; Siroheme; UDP-N-acetyl-D-mannosaminouronate; UDP-MurNAc; unknown degradation product of cbl1 for adocbl-HBI synthesis; unknown-riboflavin-degradation-product.

Boundary reactions, extracellular or extracellular , both ways: Poly-3-hydroxybutyrate; Zinc; Calcium; Cob(I)alamin; Cob(I)alamin-HBI; Chloride; Co2+; Cu2+; H+; magnesium; Sodium.